Pathway: Steroid biosynthesis - Mycobacterium tuberculosis 7199-99
KEGG pathway mtub00100
Organism: Mycobacterium tuberculosis 7199-99 (Prokaryotes > Bacteria > Actinomycetota > Mycobacterium)
Genes are placed on KEGG's reference pathway by orthology. The organism may not use every step.
Only part of this genome's gene assignments is listed here.
Class: Metabolism > Lipid metabolism

Reactions
- Obtusifoliol => 4alpha-Methyl-5alpha-ergosta-8,14,24(28)-trien-3beta-ol. Obtusifoliol + 3 [Reduced NADPH---hemoprotein reductase] + 3 Oxygen <=> 4alpha-Methyl-5alpha-ergosta-8,14,24(28)-trien-3beta-ol + Formate + 3 [Oxidized NADPH---hemoprotein reductase] + 4 H2O (R05731, EC 1.14.14.154). Catalysed by sterol 14alpha-demethylase: MT7199_0785.
- Lanosterol => 4,4-Dimethyl-5alpha-cholesta-8,14,24-trien-3beta-ol. Lanosterol + 3 [Reduced NADPH---hemoprotein reductase] + 3 Oxygen <=> 4,4-Dimethyl-5alpha-cholesta-8,14,24-trien-3beta-ol + Formate + 3 [Oxidized NADPH---hemoprotein reductase] + 4 H2O (R05640, EC 1.14.14.154). Catalysed by sterol 14alpha-demethylase: MT7199_0785.
- Lanosterol => 4,4-Dimethyl-5alpha-cholesta-8,14,24-trien-3beta-ol. Lanosterol + 6 Reduced ferredoxin + 6 H+ + 3 Oxygen <=> 4,4-Dimethyl-5alpha-cholesta-8,14,24-trien-3beta-ol + Formate + 6 Oxidized ferredoxin + 4 H2O (R12323, EC 1.14.15.36). Catalysed by sterol 14alpha-demethylase: MT7199_0785.
